One carbon pool by folate in an organism or community that the file does not name
Subsystem of Pseudomonas_E_sp_S36_bc31_testmultiplegenomes (TheMEMOLab/SalmonMicrobialGenomeAtlas_SMGA), a genome-scale metabolic model of an organism or community that the file does not name. It holds 8 reactions and 8 genes.
The model file names no subsystems; reactions are grouped by the subsystem or pathway that their identifiers have in BiGG, VMH, KEGG or MetaCyc, so a group may be only a fragment of its pathway.

1. 5 6 7 8 tetrahydrofolate NADP plus oxidoreductase (R_rxn00686), EC 1.5.1.3
   NADP+ + 5,6,7,8-Tetrahydrofolate <-> H+ + NADPH + 7,8-Dihydrofolate  (cytosol)
   Genes: Pseudomonas_E_sp._S36_bc31__testmultiplegenomes.RAST.CDS.3198 or Pseudomonas_E_sp._S36_bc31__testmultiplegenomes.RAST.CDS.4587

2. dihydrofolate NADP plus oxidoreductase (R_rxn01602), EC 1.5.1.3
   NADP+ + 7,8-Dihydrofolate <-> H+ + NADPH + Folate  (cytosol)
   Genes: Pseudomonas_E_sp._S36_bc31__testmultiplegenomes.RAST.CDS.3198 or Pseudomonas_E_sp._S36_bc31__testmultiplegenomes.RAST.CDS.4587

3. 5 methyltetrahydrofolate NADP plus oxidoreductase (R_rxn00910), EC 1.5.1.20
   NADP+ + 5-Methyltetrahydrofolate <-> H+ + NADPH + 5,10-Methylenetetrahydrofolate  (cytosol)
   Genes: Pseudomonas_E_sp._S36_bc31__testmultiplegenomes.RAST.CDS.4654

4. 5 10 methylenetetrahydrofolate NADP plus oxidoreductase (R_rxn00907), EC 1.5.1.5
   NADP+ + 5,10-Methylenetetrahydrofolate <-> NADPH + 5,10-Methenyltetrahydrofolate  (cytosol)
   Genes: Pseudomonas_E_sp._S36_bc31__testmultiplegenomes.RAST.CDS.327

5. 5 10 Methenyltetrahydrofolate 5 hydrolase decyclizing (R_rxn01211), EC 3.5.4.9
   H2O + 5,10-Methenyltetrahydrofolate <-> H+ + 10-Formyltetrahydrofolate  (cytosol)
   Genes: Pseudomonas_E_sp._S36_bc31__testmultiplegenomes.RAST.CDS.327

6. S Aminomethyldihydrolipoylprotein 6S tetrahydrofolate aminomethyltransferase ammonia forming (R_rxn01652), EC 2.1.2.10
   H2O + 5,10-Methenyltetrahydrofolate <-> H+ + 5-Formyltetrahydrofolate  (cytosol)
   Genes: Pseudomonas_E_sp._S36_bc31__testmultiplegenomes.RAST.CDS.5093 or Pseudomonas_E_sp._S36_bc31__testmultiplegenomes.RAST.CDS.4732

7. 5 Formyltetrahydrofolate cyclo ligase ADP forming (R_rxn01653), EC 6.3.3.2
   ATP + 5-Formyltetrahydrofolate -> ADP + Phosphate + 5,10-Methenyltetrahydrofolate  (cytosol)
   Genes: Pseudomonas_E_sp._S36_bc31__testmultiplegenomes.RAST.CDS.4509

8. R04326 (R_rxn03005), EC 2.1.2.2
   2 H+ + 5,6,7,8-Tetrahydrofolate + N2-Formyl-N1-(5-phospho-D-ribosyl)glycinamide <-> H2O + 5,10-Methenyltetrahydrofolate + N1-(5-Phospho-D-ribosyl)glycinamide  (cytosol)
   Genes: Pseudomonas_E_sp._S36_bc31__testmultiplegenomes.RAST.CDS.21